One subsystem of output_orthofinder_from_ec042 (PaulineGHG/aucomana), a genome-scale metabolic model of an organism or community that the file does not name: 4 reactions and 4 genes.

1. 2-octaprenyl-6-methoxyphenol hydroxylase
   2-methoxy-6-(all-trans-octaprenyl)phenol + dioxygen + NADPH + H+ => 2-methoxy-6-all trans-octaprenyl-1,4-benzoquinol + H2O + NADP+  (cytosol)
   Genes: EcHS_A3066

2. 4-hydroxybenzoate octaprenyltransferase
   all-trans-octaprenyl diphosphate + 4-Hydroxybenzoate => 4-hydroxy-3-octaprenylbenzoate + diphosphate  (cytosol)
   Genes: EcHS_A4280

3. 2-octaprenyl-3-methyl-6-methoxy-1,4-benzoquinol hydroxylase
   6-methoxy-3-methyl-2-all-trans-octaprenyl-1,4-benzoquinol + dioxygen + a reduced unknown two electron carrier => 3-demethylubiquinol-8 + H2O + an oxidized unknown electron carrier  (cytosol)
   Genes: EcHS_A0709

4. 3-demethylubiquinone-9 3-methyltransferase
   S-adenosyl-L-methionine + 3-demethylubiquinol-8 => H+ + ubiquinol-8 + S-adenosyl-L-homocysteine  (cytosol)
   Genes: EcHS_A2372

Subsystem: ubiquinol-8 biosynthesis (eukaryotic)